One subsystem of AGORA2 Rhodococcus equi ATCC 33707, a genome-scale metabolic model of Rhodococcus equi ATCC 33707, version 2.01: 11 reactions and 8 genes.

reaction | equation | compartment | EC | gene rule | PMID
Dihydropyrimidinase (5, 6-Dihydrouracil) | 5,6-dihydrouracil + H2O -> N-carbamoyl-beta-alaninate + H+ | cytosol | 3.5.2.2 | g.26854.CDS.1228 or g.26854.CDS.4749 or g.26854.CDS.3451 | -
Dihydropyrimidinase (Dihydrothymine) | 5,6-dihydrothymine + H2O -> 3-Ureidoisobutyrate + H+ | cytosol | 3.5.2.2 | g.26854.CDS.1228 or g.26854.CDS.3451 or g.26854.CDS.4749 | -
DUTP Diphosphatase | dUTP + H2O -> dUMP + H+ + Diphosphate | cytosol | 3.6.1.-, 3.6.1.23, 3.6.1.9 | ((g.26854.CDS.203)) or ((g.26854.CDS.4765)) | -
5-Nucleotidase (dUMP) | dUMP + H2O -> Deoxyuridine + phosphate | cytosol | 3.1.3.5, 3.1.3.89 | g.26854.CDS.2246 | -
5-Nucleotidase (dCMP) | dCMP + H2O -> Deoxycytidine + phosphate | cytosol | 3.1.3.5, 3.1.3.89 | g.26854.CDS.2246 | -
Deoxycytidine Deaminase | Deoxycytidine + H2O + H+ -> Deoxyuridine + Ammonium | cytosol | 3.5.4.5 | g.26854.CDS.3030 | -
5-Nucleotidase (CMP) | CMP + H2O -> Cytidine + phosphate | cytosol | 3.1.3.5, 3.1.3.91 | g.26854.CDS.2246 | -
Cytidine Deaminase | Cytidine + H2O + H+ -> Ammonium + Uridine | cytosol | 3.5.4.5 | g.26854.CDS.3030 | -
5-Nucleotidase (dTMP) | dTMP + H2O -> phosphate + Thymidine | cytosol | 3.1.3.35, 3.1.3.5, 3.1.3.89 | g.26854.CDS.2246 | -
P1,P4-Bis(5-nucleosyl)-tetraphosphate nucleotidohydrolase | H2O + P1,P4-Bis(5-uridyl) tetraphosphate; UppppU <-> 2 H+ + UMP + UTP | cytosol | 3.6.1.17 | g.26854.CDS.2840 | -
5-Nucleotidase (UMP) | H2O + UMP -> phosphate + Uridine | cytosol | 3.1.3.5 | g.26854.CDS.2246 | -

Genes: g.26854.CDS.3030, g.26854.CDS.1228, g.26854.CDS.4749, g.26854.CDS.3451, g.26854.CDS.203, g.26854.CDS.4765, g.26854.CDS.2246, g.26854.CDS.2840

Subsystem: Pyrimidine catabolism